Path2Models BMID000000140397: Reactions with no subsystem
Organism: Edwardsiella tarda (strain EIB202)
18 reactions and 50 genes.

- AH2 + fumarate(2-) <-> succinate(2-) + an oxidized electron acceptor in the intracellular. succinate:acceptor oxidoreductase (EC 1.3.99.1), encoded by ETAE_0335 or ETAE_0336 or ETAE_0337 or ETAE_0338 or ETAE_2585 or ETAE_2586 or ETAE_2587 or ETAE_2588.
- H(+) + succinate(2-) + cystathionine <-> L-cysteine zwitterion + O-succinyl-L-homoserinate(1-) in the intracellular. R02508 (EC 2.5.1.48), encoded by ETAE_3430.
- H(+) + thioredoxin + trioxidosulfanidosulfate(1-) + O-acetyl-L-serine zwitterion <-> thioredoxin disulfide + acetate + L-cysteine zwitterion + HSO(3)(-) in the intracellular. O3-acetyl-L-serine:thiosulfate 2-amino-2-carboxyethyltransferase (reducing, L-cysteine-forming) (EC 2.5.1.47, 2.5.1.49, 4.2.99.8), encoded by ETAE_1134.
- citrate <-> acetate + oxaloacetate in the intracellular. citrate oxaloacetate-lyase (forming acetate from the pro-S carboxymethyl group of citrate) (EC 4.1.3.6), encoded by ETAE_0224 or ETAE_0225 or ETAE_0226 or ETAE_2589.
- 2 H2O + formaldehyde <-> methanol + hydrogen peroxide in the intracellular. methanol:hydrogen-peroxide oxidoreductase (EC 1.11.1.21, 1.11.1.6, 1.11.1.7), encoded by ETAE_1368 or ETAE_0889.
- H2O + cystathionine <-> homocysteine zwitterion + NH4(+) + pyruvate in the intracellular. Cystathionine L-homocysteine-lyase (deaminating) (EC 4.4.1.8), encoded by ETAE_0972 or ETAE_1055 or ETAE_1428.
- pyruvate + 2-Hydroxyethyl-ThPP <-> H(+) + 2-acetyllactate + Thiamine diphosphate in the intracellular. 2-Acetolactate pyruvate-lyase (carboxylating) (EC 2.2.1.6), encoded by ETAE_0088 or ETAE_0089 or ETAE_0625 or ETAE_0626.
- CoA + pyruvate + NAD(+) <-> NADH(2-) + CO(2) + acetyl-CoA(4-) in the intracellular. pyruvate:NAD+ 2-oxidoreductase (CoA-acetylating) (EC 1.2.1.-, 1.2.1.51, 1.2.4.1, 1.8.1.4, 2.3.1.12), encoded by ETAE_0450 or ETAE_0659 or ETAE_0660 or ETAE_0662 or ETAE_0897 or ETAE_0913 or ETAE_2182 or ETAE_3478.
- acetyl-CoA(4-) + Carboxybiotin-carboxyl-carrier protein <-> malonyl-CoA(5-) + Holo-[carboxylase] in the intracellular. Acetyl-CoA:carbon-dioxide ligase (ADP-forming) (EC 6.4.1.2), encoded by ETAE_0753 or ETAE_2413 or ETAE_3145 or ETAE_3146.
- ATP + bicarbonate + Holo-[carboxylase] <-> Carboxybiotin-carboxyl-carrier protein + ADP + phosphate in the intracellular. biotin-carboxyl-carrier-protein:carbon-dioxide ligase (ADP-forming) (EC 6.3.4.14), encoded by ETAE_3146 or ETAE_0753 or ETAE_2413 or ETAE_3145.
- CoA + 2-oxoglutarate + NAD(+) <-> NADH(2-) + CO(2) + succinyl-CoA(5-) in the intracellular. 2-Oxoglutarate dehydrogenase complex (EC 1.2.1.52, 1.2.4.2, 1.8.1.4, 2.3.1.61), encoded by ETAE_0662 or ETAE_2583 or ETAE_2584 or ETAE_3478.
- 2 H(+) + 2-oxoglutarate + Enzyme N6-(lipoyl)lysine <-> CO(2) + [Dihydrolipoyllysine-residue succinyltransferase] S-succinyldihydrolipoyllysine in the intracellular. 2-oxoglutarate:[dihydrolipoyllysine-residue succinyltransferase]-lipoyllysine 2-oxidoreductase (decarboxylating, acceptor-succinylating) (EC 1.2.4.2), encoded by ETAE_0662 or ETAE_2583 or ETAE_2584 or ETAE_3478.
- H(+) + formate <-> CO(2) + H2 in the intracellular. R09094, encoded by ETAE_2900 or ETAE_2901 or ETAE_3337 or ETAE_3338 or ETAE_3339 or ETAE_3340.
- NAD(+) + (2R,3S)-3-isopropylmalate(2-) <-> NADH(2-) + CO(2) + 4-methyl-2-oxopentanoate in the intracellular. RXN-13158.c (EC 1.1.1.85), encoded by ETAE_0620.
- 3 H(+) + 2 NADH(2-) + L-histidine zwitterion <-> L-histidinol(1+) + H2O + 2 NAD(+) in the intracellular. L-Histidinol:NAD+ oxidoreductase (EC 1.1.1.23), encoded by ETAE_2276.
- isocitrate(3-) <-> citrate in the intracellular. citrate hydroxymutase (EC 4.2.1.3), encoded by ETAE_0665.
- (2S)-2-isopropylmalate(2-) <-> (2R,3S)-3-isopropylmalate(2-) in the intracellular. 3-isopropylmalate dehydratase (EC 4.2.1.33), encoded by ETAE_0619 or ETAE_2033 or ETAE_0618 or ETAE_1982.
- glycine + L-tyrosine zwitterion + L-aspartate(1-) + L-lysinium(1+) + L-threonine zwitterion + L-isoleucine zwitterion + L-leucine zwitterion + L-valine zwitterion + L-argininium(1+) + L-asparagine zwitterion + glutamate(1-) + L-glutamine zwitterion + L-proline + L-histidine zwitterion + L-alanine zwitterion + L-serine + L-cysteine zwitterion + L-methionine zwitterion + L-phenylalanine + L-tryptophan zwitterion + AMP + GMP(3-) + CMP + UMP(2-) + dAMP + dGMP(2-) + dCMP(2-) + dTMP + glycogen + ATP -> ADP + phosphate + biomass in the biomass. BIOMASS_REACTION, no gene assigned.